Results_151012_ethanol_0.25_iMM904_NADcorrected_1127_FTHFLm_YPEtoh_g_m_n_c (tlawrence3/Tasmanian-Devil), a genome-scale metabolic model of Saccharomyces cerevisiae S288C: subsystems with one or two reactions
The model file names no subsystems; reactions are grouped by the subsystem or pathway that their identifiers have in BiGG, VMH, KEGG or MetaCyc, so a group may be only a fragment of its pathway.

Propanoate metabolism
- 2_Hydroxybutyrate ⇌ 2_Oxobutanoate in the cytosol. 2 HydroxybutyrateNAD oxidoreductase (EC 1.1.1.27), no gene assigned.

Transport of unknown mechanism
- 4_Aminobenzoate [cytosol] ⇌ 4_Aminobenzoate [extracellular space]. 4 Aminobenzoate mitochondrial transport via diffusion, no gene assigned.

Other Amino Acid Metabolism
- 4_Acetamidobutanoate → 4_Aminobutanoate + Acetate in the cytosol. 4 acetamidobutyrate deacetylase (EC 3.5.1.63), no gene assigned.

Lysine metabolism
- 2_Oxoadipate + L_Glutamate ⇌ L 2 Aminoadipate + 2_Oxoglutarate in the cytosol. 2 aminoadipate transaminase (EC 2.6.1.39), no gene assigned.

Fatty acid synthesis
- Acetyl_CoA + Bicarbonate ⇌ Malonyl_CoA in the mitochondrion. Acetyl Coa carboxylase  mitochondrial (EC 6.4.1.2), encoded by HFA1 [YMR207C].

Aminosugars metabolism
- Acetyl_CoA + D Glucosamine 6 phosphate ⇌ N Acetyl D glucosamine 6 phosphate + Coenzyme_A in the cytosol. N acetylglucosamine 6 phosphate synthase (EC 2.3.1.4), encoded by GNA1 [YFL017C].
- N Acetyl D glucosamine 6 phosphate ⇌ N Acetyl D glucosamine 1 phosphate in the cytosol. Phosphoacetylglucosamine mutase (EC 5.4.2.3), encoded by PCM1 [YEL058W].

IMP Biosynthesis
- 5 amino 1 5 phospho D ribosyl imidazole + CO2 ⇌ 5 amino 1 5 phospho D ribosyl imidazole 4 carboxylate in the cytosol. Phosphoribosylaminoimidazole carboxylase (EC 4.1.1.21), encoded by ADE2 [YOR128C].

Nitrogen metabolism
- Bicarbonate + Urea ⇌ Allophanate in the cytosol. Urea carboxylase (EC 6.3.4.6), encoded by DUR12 [YBR208C].
- Allophanate → 2 CO2 in the cytosol. Allophanate hydrolase (EC 3.5.1.54), encoded by DUR12 [YBR208C].

Pentose and glucuronate interconversions
- L_Arabinose → L_Arabinitol in the cytosol. Arabinose reductase (EC 1.1.1.2, 1.1.1.21), encoded by GRE3 [YHR104W].
- Xylitol → D_Xylulose in the cytosol. Xylitol dehydrogenase  D xyulose forming (EC 1.1.1.14, 1.1.1.9), encoded by XYL2 [YLR070C].

Asparagine metabolism
- L_Asparagine → L_Aspartate in the extracellular space. L asparaginase  extracellular (EC 3.5.1.1, 3.5.1.38, 3.5.5.4), encoded by ASP3-4 [YLR160C] or ASP3-3 [YLR158C] or ASP3-2 [YLR157C] or ASP3-1 [YLR155C].

Glycine, serine, alanine, and threonine metabolism
- L_Aspartate → 4 Phospho L aspartate in the cytosol. R_ASPKi, encoded by HOM3 [YER052C].
- L_Threonine → Acetaldehyde + Glycine in the cytosol. R_THRAi, encoded by GLY1 [YEL046C].

Butanoate metabolism
- R R 2 3 Butanediol ⇌ R Acetoin in the cytosol. R R  butanediol dehydrogenase (EC 1.1.1.4), encoded by BDH1 [YAL060W].
- CO2 ⇌ Bicarbonate in the cytosol. HCO3 equilibration reaction (EC 4.2.1.1), no gene assigned.

Steroid biosynthesis
- Ergosta 5 7 22 24 28 tetraen 3beta ol → Ergosterol in the endoplasmic reticulum. C s24 sterol reductase  endoplamic reticular (EC 1.3.1.71), encoded by ERG4 [YGL012W].

Carnitine shuttle
- Acetyl_CoA + L_Carnitine ⇌ O_Acetylcarnitine + Coenzyme_A in the cytosol. Carnitine O acetyltransferase (EC 2.3.1.7), encoded by YAT1 [YAR035W] or YAT2 [YER024W].

Glycoprotein Metabolism
- Dolichol_phosphate [cytosol] + GDP D mannose [cytosol] → Dolichyl phosphate D mannose [endoplasmic reticulum] + GMP [cytosol]. Dolichyl phosphate D mannosyltransferase, encoded by DPM1 [YPR183W].
- Dolichyl phosphate D mannose → Dolichol_phosphate + Mannan in the endoplasmic reticulum. Dolichyl phosphate mannose  protein mannosyltransferase  endoplasmic reticular, encoded by (PMT1 [YDL095W] and PMT2 [YAL023C]) or PMT3 [YOR321W] or PMT4 [YJR143C] or PMT5 [YDL093W] or PMT6 [YGR199W].

Fatty Acid Degradation
- Coenzyme_A + tetradecanoate n C140 ⇌ Tetradecanoyl CoA n C140CoA in the cytosol. Fatty acid  CoA ligase  tetradecanoate, encoded by FAA1 [YOR317W] or FAA3 [YIL009W] or FAA4 [YMR246W].

Methane metabolism
- Formate → CO2 in the cytosol. Formate dehydrogenase (EC 1.2.1.2), encoded by FDH1 [YOR388C] or FDH2 [YPL275W] or YPL276W.

Proline Metabolism
- L Glutamate 5 semialdehyde ⇌ 1 Pyrroline 5 carboxylate in the mitochondrion. L glutamate 5 semialdehyde dehydratase  reversible  mitochondrial, no gene assigned.
- L Glutamate 5 semialdehyde → L_Glutamate in the mitochondrion. D1 pyrroline 5 carboxylate dehydrogenase  mitochondrial (EC 1.5.1.12), encoded by PUT2 [YHR037W].

Purine synthesis
- 10_Formyltetrahydrofolate + N1 5 Phospho D ribosyl glycinamide → N2 Formyl N1 5 phospho D ribosyl glycinamide + 5 6 7 8 Tetrahydrofolate in the cytosol. R_GARFTi, encoded by ADE8 [YDR408C].
- 5 amino 1 5 phospho D ribosyl imidazole 4 carboxylate + L_Aspartate ⇌ S 2 5 Amino 1 5 phospho D ribosyl imidazole 4 carboxamidosuccinate in the cytosol. R_PRASCS, encoded by ADE1 [YAR015W].

Cell Envelope Biosynthesis
- D Fructose 6 phosphate + L_Glutamine → D Glucosamine 6 phosphate + L_Glutamate in the cytosol. Glutamine-fructose-6-phosphate transaminase (EC 2.6.1.16), encoded by YMR085W or GFA1 [YKL104C] or YMR084W.
- 1D myo Inositol 1 phosphate → myo_Inositol in the cytosol. Myo-inositol 1-phosphatase (EC 3.1.3.25), encoded by INM1 [YHR046C].

Terpenoid backbone biosynthesis
- Geranylgeranyl_diphosphate + Isopentenyl_diphosphate → all trans Pentaprenyl diphosphate in the cytosol. Geranylgeranyltranstransferase (EC 2.5.1.81), no gene assigned.

GlycolysisGluconeogenesis
- D_Glucose → beta D glucose 6 phosphate in the cytosol. Glucokinase (EC 2.7.1.2), encoded by GLK1 [YCL040W].

Purine metabolism
- Guanosine → Guanine + D_Ribose in the cytosol. Ribosylpyrimidine nucleosidase (EC 3.2.2.1, 3.2.2.8), encoded by URH1 [YDR400W].
- IDP ⇌ ITP in the cytosol. Nucleoside diphosphate kinase  ATPIDP (EC 2.7.4.6), encoded by YNK1 [YKL067W].

Glutathione metabolism
- 2 Reduced_glutathione ⇌ Oxidized_glutathione in the cytosol. R_GTHP, encoded by GRX2 [YDR513W] or GRX1 [YCL035C] or GPX2 [YBR244W] or HYR1 [YIR037W] or GPX1 [YKL026C].

--
- CO2 ⇌ Bicarbonate in the nucleus. HCO3 equilibrium reaction  nuclear (EC 4.2.1.1), no gene assigned.

Sphingolipid metabolism
- Inositol phosphorylceramide ceramide 2 26C yeast specific → Ceramide 2 Phytosphingosinen C260 + 1D myo Inositol 1 phosphate in the cytosol. Inositol phosphorylceramide  ceramide 2  26C  phospholipase C, encoded by ISC1 [YER019W].
- Ceramide 2 Phytosphingosinen C260 + phosphatidyl 1D myo inositol yeast specific → 1 2 Diacylglycerol yeast specific + Inositol phosphorylceramide ceramide 2 26C yeast specific in the cytosol. Inositol phosphoryceramide synthase  ceramide 2  26C   yeast specific, encoded by AUR1 [YKL004W].

NAD Biosynthesis
- NAD+ → NADP+ in the mitochondrion. NAD kinase  mitochondrial (EC 2.7.1.23), encoded by YEF1 [YEL041W] or UTR1 [YJR049C] or POS5 [YPL188W].
- NADP+ → NAD+ in the mitochondrion. NADP phosphatase (EC 3.1.3.-, 3.1.3.1, 3.1.3.2), no gene assigned.

Nicotinate and nicotinamide metabolism
- Nicotinate + 5 Phospho alpha D ribose 1 diphosphate → Nicotinate D ribonucleotide in the cytosol. NAPRTase (rev) (EC 2.4.2.11), encoded by NPT1 [YOR209C].

TCA cycle
- Bicarbonate + Pyruvate → Oxaloacetate in the cytosol. Pyruvate carboxylase (EC 6.4.1.1), encoded by PYC1 [YGL062W] or PYC2 [YBR218C].

Aromatic Compounds Degradation, Phenylacetyl CoA Catabolom
- Phenylpyruvate → CO2 + Phenylacetaldehyde in the cytosol. Phenylpyruvate decarboxylase (EC 4.1.1.-, 4.1.1.43), encoded by PDC1 [YLR044C] or PDC5 [YLR134W] or PDC6 [YGR087C] or ARO10 [YDR380W].

D-Alanine metabolism
- Pyruvate [cytosol] ⇌ Pyruvate [peroxisome]. Pyruvate peroxisomal transport via proton symport, no gene assigned.

Methionine and cysteine metabolism
- Acetyl_CoA + L_Serine → O Acetyl L serine + Coenzyme_A in the cytosol. R_SERATi, no gene assigned.

Cofactor and Prosthetic Group Metabolism
- Reduced_thioredoxin → Oxidized_thioredoxin in the cytosol. Hydrogen peroxide reductase (thioredoxin) (EC 1.11.1.15, 1.11.1.16), encoded by (TRX1 [YLR043C] and TSA2 [YDR453C]) or (TRX2 [YGR209C] and TSA2 [YDR453C]).

Tyrosine metabolism
- 3 4 Hydroxyphenyl pyruvate + L_Glutamate → 2_Oxoglutarate + L_Tyrosine in the mitochondrion. Tyrosine transaminase  irreversible  mitochondrial (EC 2.6.1.1, 2.6.1.5, 2.6.1.57), encoded by AAT1 [YKL106W].

Xylose Metabolism
- D_Xylose → Xylitol in the cytosol. Xylose reductase (EC 1.1.1.21, 1.1.1.307), encoded by GRE3 [YHR104W].